One subsystem of Path2Models BMID000000142490, a genome-scale metabolic model of Escherichia coli O7:K1 str. CE10: 34 reactions and 29 genes.
The model assigns no subsystems; reactions are grouped by the KEGG pathway of their KEGG reaction, so a group may be only a fragment of its pathway. Arrows are two-way because the pipeline did not curate directions.

reaction | equation | compartment | EC | gene rule | PMID
ATP:L-aspartate 4-phosphotransferase | ATP + L-aspartate(1-) ⇌ 4-phosphonato-L-aspartic acid(2-) + ADP | intracellular | 2.7.2.4 | CE10_0001 or CE10_4610 or CE10_4739 | -
L-Aspartate-4-semialdehyde:NADP+ oxidoreductase (phosphorylating) | H(+) + 4-phosphonato-L-aspartic acid(2-) + NADPH ⇌ L-aspartate 4-semialdehyde + NADP(+) + phosphate | intracellular | 1.2.1.11 | CE10_3955 | -
L-Homoserine:NAD+ oxidoreductase | H(+) + NADH(2-) + L-aspartate 4-semialdehyde ⇌ L-homoserine zwitterion + NAD(+) | intracellular | 1.1.1.3 | CE10_0001 or CE10_4610 | -
L-homoserine:NADP+ oxidoreductase | H(+) + L-aspartate 4-semialdehyde + NADPH ⇌ L-homoserine zwitterion + NADP(+) | intracellular | 1.1.1.3 | CE10_0001 or CE10_4610 | -
Succinyl-CoA:L-homoserine O-succinyltransferase | CoA + O-succinyl-L-homoserinate(1-) ⇌ L-homoserine zwitterion + succinyl-CoA(5-) | intracellular | 2.3.1.46 | CE10_4693 | -
Methylthioadenosine methylthioribohydrolase | adenine + 5-S-methyl-5-thio-alpha-D-ribofuranose ⇌ 5'-S-methyl-5'-thioadenosine + H2O | intracellular | 3.2.2.16, 3.2.2.9 | CE10_0163 | -
S-adenosylmethioninamine:putrescine 3-aminopropyltransferase | H(+) + spermidine(3+) + 5'-S-methyl-5'-thioadenosine ⇌ putrescine + S-adenosylmethioninaminium | intracellular | 2.5.1.16 | CE10_0121 | -
S-adenosyl-L-methionine carboxy-lyase [(5-deoxy-5-adenosyl)(3-aminopropyl)methylsulfonium-forming] | H(+) + S-adenosyl-L-methionine ⇌ CO(2) + S-adenosylmethioninaminium | intracellular | 4.1.1.50 | CE10_0120 | -
S-adenosylmethioninamine:spermidine 3-aminopropyltransferase | H(+) + 5'-S-methyl-5'-thioadenosine + spermine(4+) ⇌ spermidine(3+) + S-adenosylmethioninaminium | intracellular | 2.5.1.16, 2.5.1.22 | CE10_0121 | -
L-cystathionine L-homocysteine-lyase (deaminating; pyruvate-forming) | H2O + L-cystathionine dizwitterion ⇌ homocysteine zwitterion + NH4(+) + pyruvate | intracellular | 4.4.1.8 | CE10_1895 or CE10_3538 or CE10_4234 | -
5-Methyltetrahydrofolate:L-homocysteine S-methyltransferase | L-methionine zwitterion + (6S)-5,6,7,8-tetrahydrofolate ⇌ homocysteine zwitterion + 5-methyltetrahydrofolate(2-) | intracellular | 2.1.1.13, 2.1.1.14 | CE10_4698 or CE10_4478 | -
5-Methyltetrahydropteroyltri-L-glutamate:L-homocysteine S-methyltransferase | homocysteine zwitterion + 5-methyltetrahydropteroyltri-L-glutamate(4-) ⇌ tetrahydropteroyltri-L-glutamate(4-) + L-methionine zwitterion | intracellular | 2.1.1.14 | CE10_4478 or CE10_4698 | -
R07396 | 4-methylthio-2-oxobutanoate + L-glutamate ⇌ 2-oxoglutarate + L-methionine zwitterion | intracellular | 2.6.1.2, 2.6.1.42, 2.6.1.5, 2.6.1.57, 2.6.1.6, 2.6.1.73 | CE10_4767 | -
ATP:L-methionine S-adenosyltransferase | H2O + ATP + L-methionine zwitterion ⇌ diphosphate(3-) + S-adenosyl-L-methionine + phosphate | intracellular | 2.5.1.6 | CE10_3384 | -
S-Adenosyl-L-methionine:DNA (cytosine-5-)-methyltransferase | H(+) + a DNA 5-methylcytosine + S-adenosyl-L-homocysteine ⇌ DNA-Cytosines + S-adenosyl-L-methionine | intracellular | 2.1.1.37 | CE10_2241 or CE10_3055 or CE10_C1 | -
S-Adenosyl-L-methionine:L-homocysteine S-methyltransferase | H(+) + S-adenosyl-L-homocysteine + L-methionine zwitterion ⇌ homocysteine zwitterion + S-adenosyl-L-methionine | intracellular | 2.1.1.-, 2.1.1.10 | CE10_4478 or CE10_4698 | -
S-(5-deoxy-D-ribos-5-yl)-L-homocysteine homocysteine-lyase [(4S)-4,5-dihydroxypentan-2,3-dione-forming] | homocysteine zwitterion + (S)-4,5-dihydroxypentane-2,3-dione ⇌ S-(5-deoxy-D-ribos-5-yl)-L-homocysteine zwitterion | intracellular | 4.4.1.21 | CE10_3109 | -
S-Adenosyl-L-homocysteine homocysteinylribohydrolase | adenine + S-(5-deoxy-D-ribos-5-yl)-L-homocysteine zwitterion ⇌ S-adenosyl-L-homocysteine + H2O | intracellular | 3.2.2.9 | CE10_0163 | -
O4-succinyl-L-homoserine:hydrogen sulfide S-(3-amino-3-carboxypropyl)transferase | O-succinyl-L-homoserinate(1-) + hydrogen sulfide ⇌ homocysteine zwitterion + succinate(2-) | intracellular | 2.5.1.-, 2.5.1.48, 4.2.99.9 | CE10_4609 | -
O-acetyl-L-homoserine acetate-lyase (L-homocysteine forming) | H(+) + thioredoxin + trioxidosulfanidosulfate(1-) + O-acetyl-L-homoserine zwitterion ⇌ homocysteine zwitterion + thioredoxin disulfide + acetate + HSO(3)(-) | intracellular | 2.5.1.49 | CE10_4609 | -
O3-acetyl-L-serine:hydrogen-sulfide 2-amino-2-carboxyethyltransferase | acetate + L-cysteine zwitterion ⇌ O-acetyl-L-serine zwitterion + hydrogen sulfide | intracellular | 2.5.1.47, 2.5.1.49, 2.5.1.65, 4.2.99.8 | CE10_2797 or CE10_2804 | -
acetyl-CoA:L-serine O-acetyltransferase | CoA + O-acetyl-L-serine zwitterion ⇌ acetyl-CoA(4-) + L-serine | intracellular | 2.3.1.30 | CE10_4167 | -
L-Serine hydro-lyase | 2-aminoacrylic acid + H2O ⇌ L-serine | intracellular | 4.3.1.17 | CE10_2097 or CE10_3223 or CE10_3644 | -
O3-Acetyl-L-serine acetate-lyase (adding hydrogen sulfide) | H(+) + S-sulfo-L-cysteine + acetate ⇌ trioxidosulfanidosulfate(1-) + O-acetyl-L-serine zwitterion | intracellular | 2.5.1.47, 2.5.1.48 | CE10_2804 | -
3-Mercaptopyruvate:cyanide sulfurtransferase | pyruvate + trioxidosulfanidosulfate(1-) ⇌ 3-mercaptopyruvate + HSO(3)(-) | intracellular | 2.8.1.2 | CE10_2037 or CE10_2951 | -
D-cysteine sulfide-lyase (deaminating; pyruvate-forming) | H2O + D-cysteine zwitterion ⇌ H(+) + NH4(+) + pyruvate + hydrogen sulfide | intracellular | 4.4.1.15 | CE10_2204 | -
L-Cysteine hydrogen-sulfide-lyase (deaminating; pyruvate-forming) | H2O + L-cysteine zwitterion ⇌ H(+) + NH4(+) + pyruvate + hydrogen sulfide | intracellular | 4.1.99.1, 4.4.1.1, 4.4.1.8 | CE10_1895 or CE10_3538 or CE10_4234 | -
O-acetyl-L-homoserine:hydrogen sulfide S-(3-amino-3-carboxypropyl)transferase | O-acetyl-L-homoserine zwitterion + hydrogen sulfide ⇌ homocysteine zwitterion + acetate | intracellular | 2.5.1.49, 4.2.99.10, 4.2.99.8 | CE10_4609 | -
O-Acetyl-L-homoserine succinate-lyase (adding cysteine) | H(+) + acetate + L-cystathionine dizwitterion ⇌ L-cysteine zwitterion + O-acetyl-L-homoserine zwitterion | intracellular | 2.5.1.48, 2.5.1.49, 4.2.99.9 | CE10_4609 | -
O-Succinyl-L-homoserine succinate-lyase (adding cysteine) | H(+) + succinate(2-) + L-cystathionine dizwitterion ⇌ L-cysteine zwitterion + O-succinyl-L-homoserinate(1-) | intracellular | 2.5.1.48, 4.2.99.9 | CE10_4609 | -
O-Succinyl-L-homoserine succinate-lyase (deaminating; 2-oxobutanoate-forming) | H(+) + H2O + O-succinyl-L-homoserinate(1-) ⇌ 2 H(+) + NH4(+) + 2-oxobutanoate + succinate(2-) | intracellular | 2.5.1.48, 4.2.99.9 | CE10_4609 | -
L-Cystine L-Cysteine-lyase (deaminating) | H2O + L-cystine zwitterion ⇌ NH4(+) + pyruvate + 3-disulfanyl-L-alanine zwitterion | intracellular | 4.4.1.1, 4.4.1.8 | CE10_1895 or CE10_3538 or CE10_4234 | -
L-Methionine:oxygen oxidoreductase (deaminating) | H2O + dioxygen + L-methionine zwitterion ⇌ NH4(+) + hydrogen peroxide + 4-methylthio-2-oxobutanoate | intracellular | 1.4.3.2 | CE10_4767 | -
Trimethylaminoacetate:L-homosysteine S-methyltransferase | homocysteine zwitterion + betaine ⇌ N,N-dimethylglycine zwitterion + L-methionine zwitterion | intracellular | 2.1.1.5 | CE10_4478 or CE10_4698 | -

Subsystem: Cysteine and methionine metabolism